Nucleotide salvage pathway in Bacteroides sp 4 1 36
Subsystem of AGORA2 Bacteroides sp 4 1 36, a genome-scale metabolic model of Bacteroides sp 4 1 36, version 2.01. It holds 3 reactions and 2 genes.

1. Adenine Phosphoribosyltransferase (ADPT), EC 2.4.2.7, 2.4.2.8
   Adenine + 5-Phospho-alpha-D-ribose 1-diphosphate -> AMP + Diphosphate  (cytosol)
   Genes: 457393.3.peg.200

2. Guanine Phosphoribosyltransferase (GUAPRT), EC 2.4.2.22, 2.4.2.7, 2.4.2.8
   Guanine + 5-Phospho-alpha-D-ribose 1-diphosphate -> GMP + Diphosphate  (cytosol)
   Genes: 457393.3.peg.3291

3. Hypoxanthine Phosphoribosyltransferase (Hypoxanthine) (HXPRT), EC 2.4.2.8
   Hypoxanthine + 5-Phospho-alpha-D-ribose 1-diphosphate -> IMP + Diphosphate  (cytosol)
   Genes: 457393.3.peg.3291

Genes: 457393.3.peg.200, 457393.3.peg.3291